Propanoate metabolism in Chlorobium phaeovibrioides DSM 265
Subsystem of KBase model GCF_000016085.1, a genome-scale metabolic model of Chlorobium phaeovibrioides DSM 265. It holds 5 reactions and 3 genes.
The model file names no subsystems; reactions are grouped by the subsystem or pathway that their identifiers have in BiGG, VMH, KEGG or MetaCyc, so a group may be only a fragment of its pathway.

1. (S)-methylmalonyl-CoA carboxy-lyase (propanoyl-CoA-forming) (rxn00672_c0), EC 4.1.1.41, 4.1.1.94, 7.2.4.3
   H+ + D-methylmalonyl-CoA → CO2 + Propionyl-CoA  (cytosol)
   Genes: CVIB_RS06480 or CVIB_RS06465

2. Propanoate:CoA ligase (ADP-forming) (rxn00669_c0), EC 6.2.1.13
   ATP + CoA + Propionate ⇌ ADP + Phosphate + Propionyl-CoA  (cytosol)
   Genes: CVIB_RS07360

3. propanoyl-CoA:formate C-propanoyltransferase (rxn04794_c0), EC 2.3.1.-, 2.3.1.54
   Formate + Propionyl-CoA → CoA + 2-Oxobutyrate  (cytosol)

4. ATP:propanoate adenylyltransferase (rxn00986_c0), EC 6.2.1.1, 6.2.1.17
   PPi + Propionyladenylate → ATP + Propionate  (cytosol)
   Genes: CVIB_RS07360

5. Propionyladenylate:CoA propionyltransferase (rxn00675_c0), EC 6.2.1.1, 6.2.1.17
   CoA + Propionyladenylate → AMP + H+ + Propionyl-CoA  (cytosol)
   Genes: CVIB_RS07360